Atrazine degradation in Levilactobacillus brevis
Subsystem of Lactobacillus brevis strain SF15B (Tjmoutinho/Lactobacillus), a genome-scale metabolic model of Levilactobacillus brevis. It holds 4 reactions and 3 genes.
The model file names no subsystems; reactions are grouped by the subsystem or pathway that their identifiers have in BiGG, VMH, KEGG or MetaCyc, so a group may be only a fragment of its pathway.

- H2O + H+ + Cyromazine <-> NH3 + N-Cyclopropylammeline in the cytosol. rxn04779 (EC 3.5.4.-), encoded by 1580_._168_._peg_._2134.
- H2O + H+ + N-Cyclopropylammeline <-> NH3 + N-Cyclopropylammelide in the cytosol. rxn04780 (EC 3.5.4.-), encoded by 1580_._168_._peg_._2134.
- H2O + H+ + N-Cyclopropylammelide <-> Cyanuric acid + Cyclopropylamine in the cytosol. rxn04781 (EC 3.5.4.-), encoded by 1580_._168_._peg_._2134.
- H2O + Biuret <-> NH3 + Allophanate in the cytosol. biuret amidohydrolase (EC 3.5.1.84), encoded by 1580_._168_._peg_._1223 or 1580_._168_._peg_._2149.